One subsystem of AGORA2 Bifidobacterium animalis subsp lactis BS 01, a genome-scale metabolic model of Bifidobacterium animalis subsp lactis BS 01, version 2.01: 12 reactions and 21 genes.

- ATP + NAD+ → ADP + H+ + NADP+ in the cytosol. NAD Kinase (EC 2.7.1.23), encoded by FEM_RS03840 or WP_004218060.1. Rhea 18632; KEGG R00104; MetaNetX MNXR101882.
- dTTP + NAD+ → dTDP + H+ + NADP+ in the cytosol. NAD kinase (dTTP) (EC 2.7.1.23), encoded by WP_004218060.1 or FEM_RS03840. MetaNetX MNXR94325.
- ATP + H+ + NMN → NAD+ + Diphosphate in the cytosol. nicotinamide-nucleotide adenylyltransferase (EC 2.7.7.1, 2.7.7.18), encoded by WP_004268403.1 or FEM_RS03870. Rhea 21363; KEGG R00137; MetaNetX MNXR95841.
- ADP + H+ + NMN → ATP + N-Ribosylnicotinamide in the cytosol. NMN phosphatase (EC 3.1.3.2), encoded by FEM_RS02285. MetaNetX MNXR4644.
- NAD+ + NADPH ⇌ NADH + NADP+ in the cytosol. NAD(P) transhydrogenase (B-specific) (EC 1.6.1.1), encoded by (FEM_RS04675 or FEM_RS04670) or (FEM_RS04665 or WP_004217858.1). MetaNetX MNXR3771.
- 2 H+ [extracellular space] + NADH [cytosol] + NADP+ [cytosol] → 2 H+ [cytosol] + NAD+ [cytosol] + NADPH [cytosol]. NAD(P) transhydrogenase (EC 1.6.1.1), encoded by (FEM_RS04670 or FEM_RS04675) and (WP_004217858.1 or FEM_RS04665). MetaNetX MNXR5035.
- ATP + Deamino-NAD+ + Ammonium → AMP + H+ + NAD+ + Diphosphate in the cytosol. NAD synthase (nh3) (EC 6.3.1.5, 6.3.5.1), encoded by 911598.3.1127.peg or 911598.3.1614.peg or 911598.3.1615.peg. Rhea 21191; KEGG R00189; MetaNetX MNXR101897.
- ATP + Deamino-NAD+ + L-glutamine + H2O → AMP + L-glutamate + H+ + NAD+ + Diphosphate in the cytosol. NAD Synthase (Glutamine-Hydrolysing) (EC 6.3.5.1), encoded by (FEM_RS08020 or FEM_RS05575 or FEM_RS08015) or WP_004218867.1. Rhea 24387; KEGG R00257; MetaNetX MNXR97678.
- H+ + Nicotinate + 5-Phospho-alpha-D-ribose 1-diphosphate → Nicotinate D-ribonucleotide + Diphosphate in the cytosol. NAPRTase (EC 2.4.2.11), encoded by WP_004268391.1 or FEM_RS01625. MetaNetX MNXR101910.
- ATP + H+ + Nicotinate D-ribonucleotide → Deamino-NAD+ + Diphosphate in the cytosol. Nicotinate-Nucleotide Adenylyltransferase (EC 2.7.7.1, 2.7.7.18), encoded by 911598.3.796_4.peg. Rhea 22863; KEGG R03005; MetaNetX MNXR101978.
- 5,6-Dimethylbenzimidazole + Nicotinate D-ribonucleotide → N1-(5-Phospho-alpha-D-ribosyl)-5,6-dimethylbenzimidazole + H+ + Nicotinate in the cytosol. Nicotinate-nucleotide dimethylbenzimidazole phosphoribosyltransferase (EC 2.4.2.21), no gene assigned. MetaNetX MNXR3837.
- H2O + Nicotinate D-ribonucleotide → Nicotinate D-ribonucleoside + phosphate in the cytosol. Nicotinate D-Ribonucleotide Phosphohydrolase (EC 3.1.3.-, 3.1.3.5), encoded by WP_004268732.1 or FEM_RS02520. Rhea 30938; KEGG R03346; MetaNetX MNXR102027.

Subsystem: NAD metabolism